# Cardiolipin Biosynthesis CL(10:0/19:0/i-20:0/22:0) (SMP0600803)

Organism: Rattus norvegicus
Category: Metabolite Pathway / Metabolic
Propagated by homology from SMP0178942

## Summary
Cardiolipin (CL) is an important component of the inner mitochondrial membrane where it constitutes about 20% of the total lipid composition. It is essential for the optimal function of numerous enzymes that are involved in mitochondrial energy metabolism (Wikipedia). Cardiolipin biosynthesis occurs mainly in the mitochondria, but there also exists an alternative synthesis route for CDP-diacylglycerol that takes place in the endoplasmic reticulum. This second route may supplement this pathway. All membrane-localized enzymes are coloured dark green in the image. First, dihydroxyacetone phosphate (or glycerone phosphate) from glycolysis is used by the cytosolic enzyme glycerol-3-phosphate dehydrogenase [NAD(+)] to synthesize sn-glycerol 3-phosphate. Second, the mitochondrial outer membrane enzyme glycerol-3-phosphate acyltransferase esterifies an acyl-group to the sn-1 position of sn-glycerol 3-phosphate to form 1-acyl-sn-glycerol 3-phosphate (lysophosphatidic acid or LPA). Third, the enzyme 1-acyl-sn-glycerol-3-phosphate acyltransferase converts LPA into phosphatidic acid (PA or 1,2-diacyl-sn-glycerol 3-phosphate) by esterifying an acyl-group to the sn-2 position of the glycerol backbone. PA is then transferred to the inner mitochondrial membrane to continue cardiolipin synthesis. Fourth, magnesium-dependent phosphatidate cytidylyltransferase catalyzes the conversion of PA into CDP-diacylglycerol. Fifth, CDP-diacylglycerol--glycerol-3-phosphate 3-phosphatidyltransferase synthesizes phosphatidylglycerophosphate (PGP). Sixth, phosphatidylglycerophosphatase and protein-tyrosine phosphatase dephosphorylates PGP to form phosphatidylglycerol (PG). Last, cardiolipin synthase catalyzes the synthesis of cardiolipin by transferring a phosphatidyl group from a second CDP-diacylglycerol to PG. It requires a divalent metal cation cofactor.

## References
PMID 15057822, PMID 22673903, PMID 15489334, PMID 15632090